One subsystem of EMBL GEMs Alloprevotella rava F0323, a genome-scale metabolic model of Alloprevotella rava F0323: 6 reactions and 4 genes.
The model file names no subsystems; reactions are grouped by the subsystem or pathway that their identifiers have in BiGG, VMH, KEGG or MetaCyc, so a group may be only a fragment of its pathway.

1. Nicotinate-mononucleotide adenylyltransferase, EC 6.3.5.1
   ATP + Deamino-NAD+ + L-Glutamine + H2O -> AMP + L-Glutamate + H+ + Nicotinamide adenine dinucleotide + Diphosphate  (cytosol)
   Genes: WP_009348301.1

2. Nicotinamide ribonucleotide phosphohydrolase, EC 3.1.3.5
   H2O + NMN -> Phosphate + N Ribosylnicotinamide C11H15N2O5  (cytosol)
   Genes: WP_009346839.1 or WP_040598194.1

3. Purine nucleoside phosphorylase, EC 2.4.2.1
   Phosphate + N Ribosylnicotinamide C11H15N2O5 <-> H+ + Nicotinamide + Alpha-D-Ribose 1-phosphate  (cytosol)
   Genes: WP_009347424.1

4. Nucleotide phosphatase, EC 2.4.2.1
   H+ + Nicotinate + Alpha-D-Ribose 1-phosphate -> Phosphate + Nicotinate D-ribonucleoside  (cytosol)
   Genes: WP_009347424.1

5. Nicotinate D-ribonucleotide synthase (ATP), EC 2.7.1.173
   ATP + Nicotinate D-ribonucleoside -> ADP + H+ + Nicotinate D-ribonucleotide  (cytosol)

6. 5'-nucleotidase, EC 3.1.3.5
   H2O + Nicotinate D-ribonucleotide -> Phosphate + Nicotinate D-ribonucleoside  (cytosol)
   Genes: WP_009346839.1 or WP_040598194.1

Genes: WP_009348301.1, WP_009346839.1, WP_040598194.1, WP_009347424.1

Subsystem: NAD Metabolism